Pathway: Nucleotide metabolism - Ephemeroptericola cinctiostellae
KEGG pathway hyf01232
Organism: Ephemeroptericola cinctiostellae (Prokaryotes > Bacteria > Betaproteobacteria > Ephemeroptericola)
The steps and any description are KEGG's general ones. This genome's genes are matched to them by orthology.
Class: Pathway map

[Deoxyribonucleotide biosynthesis, ADP/GDP/CDP/UDP => dATP/dGTP/dCTP/dUTP (module M00053, complete in this genome)]
1. ADP => dADP. dADP + Thioredoxin disulfide + H2O <=> Thioredoxin + ADP (R02017, EC 1.17.4.1). Catalysed by ribonucleoside-diphosphate reductase alpha chain: nrdZ (DTO96_100566), nrdA (DTO96_101245); ribonucleoside-diphosphate reductase beta chain: nrdB (DTO96_101246).
2. dADP <=> dATP. ATP + dADP <=> ADP + dATP (R01137, EC 2.7.4.6). Catalysed by nucleoside-diphosphate kinase: ndk (DTO96_101114).
3. New starting compound: GDP => dGDP. dGDP + Thioredoxin disulfide + H2O <=> GDP + Thioredoxin (R02019, EC 1.17.4.1). Catalysed by ribonucleoside-diphosphate reductase alpha chain: nrdZ, nrdA; ribonucleoside-diphosphate reductase beta chain: nrdB.
4. dGDP <=> dGTP. ATP + dGDP <=> ADP + dGTP (R01857, EC 2.7.4.6). Catalysed by nucleoside-diphosphate kinase: ndk.
5. New starting compound: CDP => dCDP. dCDP + Thioredoxin disulfide + H2O <=> Thioredoxin + CDP (R02024, EC 1.17.4.1). Catalysed by ribonucleoside-diphosphate reductase alpha chain: nrdZ, nrdA; ribonucleoside-diphosphate reductase beta chain: nrdB.
6. dCDP <=> dCTP. ATP + dCDP <=> ADP + dCTP (R02326, EC 2.7.4.6). Catalysed by nucleoside-diphosphate kinase: ndk.
7. New starting compound: UDP <=> dUDP. dUDP + Thioredoxin disulfide + H2O <=> Thioredoxin + UDP (R02018, EC 1.17.4.1). Catalysed by ribonucleoside-diphosphate reductase alpha chain: nrdZ, nrdA; ribonucleoside-diphosphate reductase beta chain: nrdB.
8. dUDP <=> dUTP. ATP + dUDP <=> ADP + dUTP (R02331, EC 2.7.4.6). Catalysed by nucleoside-diphosphate kinase: ndk.

[Pyrimidine deoxyribonucleotide biosynthesis, UDP => dTTP (module M00938, complete in this genome)]
1. UDP <=> dUDP. Reaction R02018 (nrdZ, nrdA, nrdB), as in step 7 of module M00053.
2. dUDP <=> dUTP. Reaction R02331 (ndk), as in step 8 of module M00053.
3. dUTP => dUMP. dUTP + H2O <=> dUMP + Diphosphate (R02100, EC 3.6.1.23). Catalysed by dUTP diphosphatase: dut (DTO96_101541).
4. dUMP => dTMP. dUMP + 5,10-Methylenetetrahydrofolate <=> Dihydrofolate + dTMP (R02101, EC 2.1.1.45). Catalysed by thymidylate synthase: thyA (DTO96_101238).
5. dTMP => dTDP. ATP + dTMP <=> ADP + dTDP (R02094, EC 2.7.4.9). Catalysed by dTMP kinase: tmk_2 (DTO96_101891).
6. dTDP <=> dTTP. ATP + dTDP <=> ADP + dTTP (R02093, EC 2.7.4.6). Catalysed by nucleoside-diphosphate kinase: ndk.

[Guanine ribonucleotide biosynthesis, IMP => GDP,GTP (module M00050, complete in this genome)]
1. IMP => Xanthosine 5'-phosphate. IMP + NAD+ + H2O <=> Xanthosine 5'-phosphate + NADH + H+ (R01130, EC 1.1.1.205). Catalysed by IMP dehydrogenase: guaB (DTO96_100959).
2. Xanthosine 5'-phosphate => GMP. ATP + Xanthosine 5'-phosphate + Ammonia <=> AMP + Diphosphate + GMP (R01230, EC 6.3.5.2). Catalysed by GMP synthase (glutamine-hydrolysing): guaA (DTO96_100960). Alternatively: ATP + Xanthosine 5'-phosphate + L-Glutamine + H2O <=> AMP + Diphosphate + GMP + L-Glutamate (R01231, EC 6.3.5.2). Catalysed by GMP synthase (glutamine-hydrolysing): guaA.
3. GMP <=> GDP. ATP + GMP <=> ADP + GDP (R00332, EC 2.7.4.8). Catalysed by guanylate kinase: gmk (DTO96_102224).
4. GDP <=> GTP. ATP + GDP <=> ADP + GTP (R00330, EC 2.7.4.6). Catalysed by nucleoside-diphosphate kinase: ndk.

[Pyrimidine ribonucleotide biosynthesis, UMP => UDP/UTP,CDP/CTP (module M00052, complete in this genome)]
1. UMP <=> UDP. ATP + UMP <=> ADP + UDP (R00158, EC 2.7.4.22). Catalysed by uridylate kinase: pyrH (DTO96_101421).
2. UDP <=> UTP. ATP + UDP <=> ADP + UTP (R00156, EC 2.7.4.6). Catalysed by nucleoside-diphosphate kinase: ndk.
3. UTP => CTP. ATP + UTP + Ammonia <=> ADP + Orthophosphate + CTP (R00571, EC 6.3.4.2). Catalysed by CTP synthase: pyrG (DTO96_101424). Alternatively: ATP + UTP + L-Glutamine + H2O <=> ADP + Orthophosphate + CTP + L-Glutamate (R00573, EC 6.3.4.2). Catalysed by CTP synthase: pyrG.
4. CTP <=> CDP. ATP + CDP <=> ADP + CTP (R00570, EC 2.7.4.6). Catalysed by nucleoside-diphosphate kinase: ndk.

[Adenine ribonucleotide biosynthesis, IMP => ADP,ATP (module M00049, complete in this genome)]
1. IMP => N6-(1,2-Dicarboxyethyl)-AMP. GTP + IMP + L-Aspartate <=> GDP + Orthophosphate + N6-(1,2-Dicarboxyethyl)-AMP (R01135, EC 6.3.4.4). Catalysed by adenylosuccinate synthase: purA (DTO96_101082).
2. N6-(1,2-Dicarboxyethyl)-AMP => AMP. N6-(1,2-Dicarboxyethyl)-AMP <=> Fumarate + AMP (R01083, EC 4.3.2.2). Catalysed by adenylosuccinate lyase: purB (DTO96_101911).
3. AMP <=> ADP. ATP + AMP <=> 2 ADP (R00127, EC 2.7.4.3). Catalysed by adenylate kinase: adk (DTO96_102343).
4. ADP <=> ATP. ATP + NDP <=> ADP + Nucleoside triphosphate (R00331, EC 2.7.4.6). Catalysed by nucleoside-diphosphate kinase: ndk.

[Adenine ribonucleotide degradation, AMP => Urate (module M00958, partly present)]
1. AMP => IMP. Reaction R00181. No gene is listed for this step.
2. IMP => Inosine. IMP + H2O <=> Inosine + Orthophosphate (R01126, EC 3.1.3.5). Catalysed by 5'/3'-nucleotidase: surE (DTO96_102263); 5'-nucleotidase / UDP-sugar diphosphatase: mggB (DTO96_101457).
3. From the substrate of step 1: AMP => Adenosine. AMP + H2O <=> Adenosine + Orthophosphate (R00183, EC 3.1.3.5). Catalysed by 5'/3'-nucleotidase: surE; 5'-nucleotidase / UDP-sugar diphosphatase: mggB.
4. Adenosine => Inosine. Adenosine + H2O <=> Inosine + Ammonia (R01560, EC 3.5.4.4). Catalysed by purine-nucleoside/S-methyl-5'-thioadenosine phosphorylase / adenosine deaminase: yfiH (DTO96_102213).
5. Inosine <=> Hypoxanthine. Inosine + Orthophosphate <=> Hypoxanthine + alpha-D-Ribose 1-phosphate (R01863, EC 2.4.2.1). Catalysed by purine-nucleoside/S-methyl-5'-thioadenosine phosphorylase / adenosine deaminase: yfiH.
6. Hypoxanthine => Xanthine. Reaction R01768 or R01769. No gene is listed for this step.
7. Xanthine => Urate. Reaction R02103 or R02107. No gene is listed for this step.

[Guanine ribonucleotide degradation, GMP => Urate (module M00959, partly present)]
1. GMP => Guanosine. GMP + H2O <=> Guanosine + Orthophosphate (R01227, EC 3.1.3.5). Catalysed by 5'/3'-nucleotidase: surE; 5'-nucleotidase / UDP-sugar diphosphatase: mggB.
2. Guanosine <=> Guanine. Guanosine + Orthophosphate <=> Guanine + alpha-D-Ribose 1-phosphate (R02147, EC 2.4.2.1). Catalysed by purine-nucleoside/S-methyl-5'-thioadenosine phosphorylase / adenosine deaminase: yfiH.
3. Guanine => Xanthine. Reaction R01676. No gene is listed for this step.
4. Xanthine => Urate. Reaction R02103 or R02107. No gene is listed for this step.

[Further reactions]
  Adenine <=> AMP. AMP + Diphosphate <=> Adenine + 5-Phospho-alpha-D-ribose 1-diphosphate (R00190, EC 2.4.2.7). Catalysed by adenine phosphoribosyltransferase: apt (DTO96_101617).
  Hypoxanthine => IMP. IMP + Diphosphate <=> Hypoxanthine + 5-Phospho-alpha-D-ribose 1-diphosphate (R01132, EC 2.4.2.8). Catalysed by hypoxanthine phosphoribosyltransferase: hpt (DTO96_101984).
  dGTP => Deoxyguanosine. dGTP + H2O <=> Deoxyguanosine + Triphosphate (R01856, EC 3.1.5.1). Catalysed by dGTPase: dgt (DTO96_102324).
  dGMP => Deoxyguanosine. dGMP + H2O <=> Deoxyguanosine + Orthophosphate (R01968, EC 3.1.3.5, 3.1.3.89). Catalysed by 5'/3'-nucleotidase: surE; 5'-nucleotidase: DTO96_102549; 5'-nucleotidase / UDP-sugar diphosphatase: mggB.
  Guanine => GMP. GMP + Diphosphate <=> Guanine + 5-Phospho-alpha-D-ribose 1-diphosphate (R01229, EC 2.4.2.8). Catalysed by hypoxanthine phosphoribosyltransferase: hpt.
  dGMP <=> dGDP. ATP + dGMP <=> ADP + dGDP (R02090, EC 2.7.4.8). Catalysed by guanylate kinase: gmk.
  Uracil => UMP. UMP + Diphosphate <=> Uracil + 5-Phospho-alpha-D-ribose 1-diphosphate (R00966, EC 2.4.2.9). Catalysed by uracil phosphoribosyltransferase: upp (DTO96_101760); pyrimidine operon attenuation protein / uracil phosphoribosyltransferase: pyrR (DTO96_100164).
  UMP => Uridine. UMP + H2O <=> Uridine + Orthophosphate (R00963, EC 3.1.3.5). Catalysed by 5'/3'-nucleotidase: surE; 5'-nucleotidase / UDP-sugar diphosphatase: mggB.
  Uridine => UMP. ATP + Uridine <=> ADP + UMP (R00964, EC 2.7.1.48). Catalysed by uridine kinase: udk_1 (DTO96_100730).
  Uridine => UMP. GTP + Uridine <=> GDP + UMP (R00968, EC 2.7.1.48). Catalysed by uridine kinase: udk_1.
  CMP => Cytidine. CMP + H2O <=> Cytidine + Orthophosphate (R00511, EC 3.1.3.5). Catalysed by 5'/3'-nucleotidase: surE; 5'-nucleotidase / UDP-sugar diphosphatase: mggB.
  Cytidine => CMP. ATP + Cytidine <=> ADP + CMP (R00513, EC 2.7.1.48). Catalysed by uridine kinase: udk_1.
  CMP <=> CDP. ATP + CMP <=> ADP + CDP (R00512, EC 2.7.4.25). Catalysed by CMP/dCMP kinase: cmk (DTO96_100242).
  Cytidine => CMP. GTP + Cytidine <=> GDP + CMP (R00517, EC 2.7.1.48). Catalysed by uridine kinase: udk_1.
  dUMP => dUDP. ATP + dUMP <=> ADP + dUDP (R02098, EC 2.7.4.9). Catalysed by dTMP kinase: tmk_2.
  dUMP => Deoxyuridine. dUMP + H2O <=> Deoxyuridine + Orthophosphate (R02102, EC 3.1.3.5, 3.1.3.89). Catalysed by 5'/3'-nucleotidase: surE; 5'-nucleotidase: DTO96_102549; 5'-nucleotidase / UDP-sugar diphosphatase: mggB.
  dCMP => Deoxycytidine. dCMP + H2O <=> Deoxycytidine + Orthophosphate (R01664, EC 3.1.3.5, 3.1.3.89). Catalysed by 5'/3'-nucleotidase: surE; 5'-nucleotidase: DTO96_102549; 5'-nucleotidase / UDP-sugar diphosphatase: mggB.
  dCMP <=> dCDP. ATP + dCMP <=> ADP + dCDP (R01665, EC 2.7.4.25). Catalysed by CMP/dCMP kinase: cmk.
  dCTP => dUTP. dCTP + H2O <=> dUTP + Ammonia (R02325, EC 3.5.4.13). Catalysed by dCTP deaminase: dcd (DTO96_101867).
  dTMP => Thymidine. dTMP + H2O <=> Thymidine + Orthophosphate (R01569, EC 3.1.3.5, 3.1.3.89). Catalysed by 5'/3'-nucleotidase: surE; 5'-nucleotidase: DTO96_102549; 5'-nucleotidase / UDP-sugar diphosphatase: mggB.
  dTTP => dTMP. dTTP + H2O <=> dTMP + Diphosphate (R11323, EC 3.6.1.-). Catalysed by nucleoside triphosphate pyrophosphatase: yhdE (DTO96_101456).
  Adenosine <=> Adenine. Adenosine + Orthophosphate <=> Adenine + alpha-D-Ribose 1-phosphate (R01561, EC 2.4.2.1). Catalysed by purine-nucleoside/S-methyl-5'-thioadenosine phosphorylase / adenosine deaminase: yfiH.
  Xanthine => Xanthosine 5'-phosphate. Xanthosine 5'-phosphate + Diphosphate <=> Xanthine + 5-Phospho-alpha-D-ribose 1-diphosphate (R02142, EC 2.4.2.8). Catalysed by hypoxanthine phosphoribosyltransferase: hpt.
  Xanthosine 5'-phosphate => Xanthosine. Xanthosine 5'-phosphate + H2O <=> Xanthosine + Orthophosphate (R02719, EC 3.1.3.5). Catalysed by 5'/3'-nucleotidase: surE; 5'-nucleotidase / UDP-sugar diphosphatase: mggB.
  UTP => UMP. UTP + H2O <=> UMP + Diphosphate (R00662, EC 3.6.1.-). Catalysed by nucleoside triphosphate pyrophosphatase: yhdE; UTP pyrophosphatase: DTO96_101386.
  CTP => CMP. CTP + H2O <=> CMP + Diphosphate (R00515, EC 3.6.1.-). Catalysed by nucleoside triphosphate pyrophosphatase: yhdE.
  XTP => Xanthosine 5'-phosphate. XTP + H2O <=> Xanthosine 5'-phosphate + Diphosphate (R02720, EC 3.6.1.66). Catalysed by XTP/dITP diphosphohydrolase: DTO96_101361.
  dIDP <=> dITP. ATP + dIDP <=> ADP + dITP (R03530, EC 2.7.4.6). Catalysed by nucleoside-diphosphate kinase: ndk.
  dITP => 2'-Deoxyinosine 5'-phosphate. dITP + H2O <=> 2'-Deoxyinosine 5'-phosphate + Diphosphate (R03531, EC 3.6.1.66). Catalysed by XTP/dITP diphosphohydrolase: DTO96_101361.
  2'-Deoxyinosine 5'-phosphate => Deoxyinosine. 2'-Deoxyinosine 5'-phosphate + H2O <=> Deoxyinosine + Orthophosphate (R12958, EC 3.1.3.5, 3.1.3.89). Catalysed by 5'/3'-nucleotidase: surE; 5'-nucleotidase: DTO96_102549; 5'-nucleotidase / UDP-sugar diphosphatase: mggB.
  IDP <=> ITP. ATP + IDP <=> ADP + ITP (R00722, EC 2.7.4.6). Catalysed by nucleoside-diphosphate kinase: ndk.
  dAMP <=> dADP. ATP + dAMP <=> ADP + dADP (R01547, EC 2.7.4.3). Catalysed by adenylate kinase: adk.
  dAMP => Deoxyadenosine. dAMP + H2O <=> Deoxyadenosine + Orthophosphate (R02088, EC 3.1.3.5, 3.1.3.89). Catalysed by 5'/3'-nucleotidase: surE; 5'-nucleotidase: DTO96_102549; 5'-nucleotidase / UDP-sugar diphosphatase: mggB.

[Modules complete in this genome]
  Adenine ribonucleotide biosynthesis, IMP => ADP,ATP (M00049)
  Guanine ribonucleotide biosynthesis, IMP => GDP,GTP (M00050)
  Pyrimidine ribonucleotide biosynthesis, UMP => UDP/UTP,CDP/CTP (M00052)
  Deoxyribonucleotide biosynthesis, ADP/GDP/CDP/UDP => dATP/dGTP/dCTP/dUTP (M00053)
  Pyrimidine deoxyribonucleotide biosynthesis, UDP => dTTP (M00938)
